# Phospholipid Biosynthesis CL(15:0/15:1(11Z)/16:1(9Z)/16:1(11Z)) (PW760785)

Organism: Escherichia coli
Category: Metabolic

## Summary
Phospholipids are membrane components in E. coli. The major phospholipids of E. coli are phosphatidylethanolamine, phosphatidylglycerol and cardiolipin. All phospholipids contain sn-glycerol-3-phosphate esterified with fatty acids at the sn-1 and sn-2 positions. The reaction starts from a glycerone phosphate (dihydroxyacetone phosphate) produced in glycolysis. The glycerone phosphate is transformed to a sn-glycerol 3-phosphate (glycerol 3 phosphate) by NADPH driven glycerol-3-phosphate dehydrogenase. Sn-glycerol 3-phosphate is transformed to a 1-acyl-sn-glycerol 3-phosphate(1-oleyl-2-lyso-phosphatidate , 1-palmitoylglycerol 3-phosphate , 1-stearoyl-sn-glycerol 3-phosphate). This can be achieve by a sn-glycerol-3-phosphate 1-0-acyltransferase that interacts either with a long-chain acyl-CoA or with an acyl-[acp]. The 1-acyl-sn-glycerol 3-phosphate is transformed into a 1,2-diacyl-sn-glycerol 3-phosphate through a 1-acylglycerol-3-phosphate O-acyltransferase. This compound is then converted into a CPD-diacylglycerol through a CTP (phosphatidate cytididyltransferase. CPD-diacylglycerol can be transformed either to a L-1-phosphatidylserine or a L-1-phosphatidylglycerol-phosphate through a phosphatidylserine synthase or a phosphatidylglycerophosphate synthase respectively. The L-1-phosphatidylserine transforms into L-1-phosphatidylethanolamine through a phosphatidylserine decarboxylase, o the other hand L-1-phosphatidylglycerol-phosphate gets transformed into a L-1-phosphatidyl-glycerol through a phosphatidylglycerophosphatase. These 2 products combines produce a cardiolipin and a ethanolamine. The L-1 phosphatidyl-glycerol can also interact with cardiolipin synthase resulting in a glycerol and a cardiolipin.

## Proteins
Pyruvate dehydrogenase

## Genes in the diagram
gpsA, plsB, plsC, cdsA, pssA, psd, pgsA, pgpB, pgpA, clsC

## Metabolites
Carbon dioxide; CDP-DG(15:0/15:1(11Z)); Coenzyme A; Cytidine monophosphate; Cytidine triphosphate; DG(15:0/15:1(11Z)/0:0); Dihydroxyacetone phosphate; Ethanolamine; Glycerol 3-phosphate; Hydrogen Ion; L-Serine; LysoPA(15:0/0:0); NADP; NADPH; PE(15:0/15:1(11Z)); Pentadecanoyl-CoA; PG(15:0/15:1(11Z)); PGP(15:0/15:1(11Z)); Phosphate; PS(15:0/15:1(11Z)); Pyrophosphate; Water

## References
PMID 26443744